Biosynthesis of secondary metabolites - Anaplasma phagocytophilum HZ2
KEGG pathway apy01110
Organism: Anaplasma phagocytophilum HZ2 (Prokaryotes > Bacteria > Alphaproteobacteria > Anaplasma)
Derived from the reference map by orthology, which does not show that the pathway is active here.
Class: Pathway map

## Riboflavin biosynthesis, plants and bacteria, GTP => riboflavin/FMN/FAD (module M00125, partly present)
1. GTP <=> 2,5-Diamino-6-(5-phospho-D-ribosylamino)pyrimidin-4(3H)-one. GTP + 4 H2O <=> Formate + 2,5-Diamino-6-(5-phospho-D-ribosylamino)pyrimidin-4(3H)-one + 2 Orthophosphate (R00425, EC 3.5.4.25). Catalysed by GTP cyclohydrolase II: YYU_06100.
2. 2,5-Diamino-6-(5-phospho-D-ribosylamino)pyrimidin-4(3H)-one <=> 5-Amino-6-(5'-phosphoribosylamino)uracil. 2,5-Diamino-6-(5-phospho-D-ribosylamino)pyrimidin-4(3H)-one + H2O <=> 5-Amino-6-(5'-phosphoribosylamino)uracil + Ammonia (R03459, EC 3.5.4.26). Catalysed by diaminohydroxyphosphoribosylaminopyrimidine deaminase / 5-amino-6-(5-phosphoribosylamino)uracil reductase: YYU_00175.
3. 5-Amino-6-(5'-phosphoribosylamino)uracil <=> 5-Amino-6-(5'-phospho-D-ribitylamino)uracil. 5-Amino-6-(5'-phospho-D-ribitylamino)uracil + NADP+ <=> 5-Amino-6-(5'-phosphoribosylamino)uracil + NADPH + H+ (R03458, EC 1.1.1.193). Catalysed by diaminohydroxyphosphoribosylaminopyrimidine deaminase / 5-amino-6-(5-phosphoribosylamino)uracil reductase: YYU_00175.
4. 5-Amino-6-(5'-phospho-D-ribitylamino)uracil <=> 5-Amino-6-(1-D-ribitylamino)uracil. Reaction R07280. No gene is listed for this step.
5. New starting compound: D-Ribulose 5-phosphate <=> L-3,4-Dihydroxybutan-2-one 4-phosphate. D-Ribulose 5-phosphate <=> L-3,4-Dihydroxybutan-2-one 4-phosphate + Formate (R07281, EC 4.1.99.12). Catalysed by 3,4-dihydroxy 2-butanone 4-phosphate synthase: YYU_06170.
6. 5-Amino-6-(1-D-ribitylamino)uracil + L-3,4-Dihydroxybutan-2-one 4-phosphate <=> 6,7-Dimethyl-8-(D-ribityl)lumazine. 5-Amino-6-(1-D-ribitylamino)uracil + L-3,4-Dihydroxybutan-2-one 4-phosphate <=> 6,7-Dimethyl-8-(D-ribityl)lumazine + 2 H2O + Orthophosphate (R04457, EC 2.5.1.78). Catalysed by 6,7-dimethyl-8-ribityllumazine synthase: YYU_02605.
7. 6,7-Dimethyl-8-(D-ribityl)lumazine <=> Riboflavin. 2 6,7-Dimethyl-8-(D-ribityl)lumazine <=> Riboflavin + 5-Amino-6-(1-D-ribitylamino)uracil (R00066, EC 2.5.1.9). Catalysed by riboflavin synthase: YYU_00525.
8. Riboflavin <=> FMN. ATP + Riboflavin <=> ADP + FMN (R00549, EC 2.7.1.26). Catalysed by riboflavin kinase / FMN adenylyltransferase: YYU_05360.
9. FMN <=> FAD. ATP + FMN <=> Diphosphate + FAD (R00161, EC 2.7.7.2). Catalysed by riboflavin kinase / FMN adenylyltransferase: YYU_05360.

## Ubiquinone biosynthesis, prokaryotes, chorismate (+ polyprenyl-PP) => ubiquinol (module M00117, partly present)
1. Chorismate <=> 4-Hydroxybenzoate. Reaction R01302. No gene is listed for this step.
2. 4-Hydroxybenzoate + all-trans-Polyprenyl diphosphate <=> 4-Hydroxy-3-polyprenylbenzoate. all-trans-Polyprenyl diphosphate + 4-Hydroxybenzoate <=> 4-Hydroxy-3-polyprenylbenzoate + Diphosphate (R05000, EC 2.5.1.39). Catalysed by 4-hydroxybenzoate polyprenyltransferase: YYU_01480.
3. 4-Hydroxy-3-polyprenylbenzoate <=> 2-Polyprenylphenol. 2-Polyprenylphenol + CO2 <=> 4-Hydroxy-3-polyprenylbenzoate (R04985, EC 4.1.1.98). Catalysed by 4-hydroxy-3-polyprenylbenzoate decarboxylase: YYU_06295; flavin prenyltransferase: YYU_03525.
4. 2-Polyprenylphenol <=> 2-Polyprenyl-6-hydroxyphenol. Reaction R08768. No gene is listed for this step.
5. 2-Polyprenyl-6-hydroxyphenol <=> 2-Polyprenyl-6-methoxyphenol. 2-Polyprenyl-6-hydroxyphenol + S-Adenosyl-L-methionine <=> 2-Polyprenyl-6-methoxyphenol + S-Adenosyl-L-homocysteine (R08769, EC 2.1.1.222). Catalysed by 2-polyprenyl-6-hydroxyphenyl methylase / 3-demethylubiquinone-9 3-methyltransferase: YYU_02880.
6. 2-Polyprenyl-6-methoxyphenol <=> 2-Methoxy-6-all-trans-polyprenyl-1,4-benzoquinol. 2-Polyprenyl-6-methoxyphenol + Oxygen <=> 2-Methoxy-6-all-trans-polyprenyl-1,4-benzoquinol + H2O (R12658, EC 1.14.13.-). Catalysed by 2-octaprenyl-6-methoxyphenol hydroxylase: YYU_00050.
7. 2-Methoxy-6-all-trans-polyprenyl-1,4-benzoquinol <=> 5-Methoxy-2-methyl-3-(all-trans-polyprenyl)benzene-1,4-diol. S-Adenosyl-L-methionine + 2-Methoxy-6-all-trans-polyprenyl-1,4-benzoquinol <=> S-Adenosyl-L-homocysteine + 5-Methoxy-2-methyl-3-(all-trans-polyprenyl)benzene-1,4-diol (R09737, EC 2.1.1.201). Catalysed by demethylmenaquinone methyltransferase / 2-methoxy-6-polyprenyl-1,4-benzoquinol methylase: YYU_04930.
8. 5-Methoxy-2-methyl-3-(all-trans-polyprenyl)benzene-1,4-diol <=> 3-Demethylubiquinol. 5-Methoxy-2-methyl-3-(all-trans-polyprenyl)benzene-1,4-diol + Reduced acceptor + Oxygen <=> 3-Demethylubiquinol + Acceptor + H2O (R12067, EC 1.14.99.60). Catalysed by 3-demethoxyubiquinol 3-hydroxylase: YYU_04155.
9. 3-Demethylubiquinol <=> Ubiquinol. S-Adenosyl-L-methionine + 3-Demethylubiquinol <=> S-Adenosyl-L-homocysteine + Ubiquinol (R12657, EC 2.1.1.64). Catalysed by 2-polyprenyl-6-hydroxyphenyl methylase / 3-demethylubiquinone-9 3-methyltransferase: YYU_02880.

## Heme biosynthesis, plants and bacteria, glutamate => heme (module M00121, partly present)
1. L-Glutamate <=> L-Glutamyl-tRNA(Glu). tRNA(Glu) + L-Glutamate + ATP <=> L-Glutamyl-tRNA(Glu) + Diphosphate + AMP (R05578, EC 6.1.1.17). Catalysed by glutamyl-tRNA synthetase: YYU_00355, YYU_01995.
2. L-Glutamyl-tRNA(Glu) <=> (S)-4-Amino-5-oxopentanoate. Reaction R04109. No gene is listed for this step.
3. (S)-4-Amino-5-oxopentanoate <=> 5-Aminolevulinate. Reaction R02272. No gene is listed for this step.
4. 5-Aminolevulinate <=> Porphobilinogen. 2 5-Aminolevulinate <=> Porphobilinogen + 2 H2O (R00036, EC 4.2.1.24). Catalysed by porphobilinogen synthase: YYU_03935.
5. Porphobilinogen <=> Hydroxymethylbilane. 4 Porphobilinogen + H2O <=> Hydroxymethylbilane + 4 Ammonia (R00084, EC 2.5.1.61). Catalysed by hydroxymethylbilane synthase: YYU_03510.
6. Hydroxymethylbilane <=> Uroporphyrinogen III. Hydroxymethylbilane <=> Uroporphyrinogen III + H2O (R03165, EC 4.2.1.75). Catalysed by uroporphyrinogen-III synthase: YYU_01700.
7. Uroporphyrinogen III <=> Coproporphyrinogen III. Uroporphyrinogen III <=> Coproporphyrinogen III + 4 CO2 (R03197, EC 4.1.1.37). Catalysed by uroporphyrinogen decarboxylase: YYU_00100.
8. Coproporphyrinogen III <=> Protoporphyrinogen IX. Coproporphyrinogen III + Oxygen <=> Protoporphyrinogen IX + 2 CO2 + 2 H2O (R03220, EC 1.3.3.3). Catalysed by coproporphyrinogen III oxidase: YYU_02060.
9. Protoporphyrinogen IX => Protoporphyrin. Protoporphyrinogen IX + 3 Acceptor <=> Protoporphyrin + 3 Reduced acceptor (R12605, EC 1.3.99.-). Catalysed by protoporphyrinogen IX oxidase: YYU_06040.
10. Protoporphyrin <=> Heme. Protoporphyrin + Fe2+ <=> Heme + 2 H+ (R00310, EC 4.98.1.1). Catalysed by protoporphyrin/coproporphyrin ferrochelatase: YYU_01255.

## C5 isoprenoid biosynthesis, non-mevalonate pathway (module M00096, partly present)
1. D-Glyceraldehyde 3-phosphate + Pyruvate <=> 1-Deoxy-D-xylulose 5-phosphate. Reaction R05636. No gene is listed for this step.
2. 1-Deoxy-D-xylulose 5-phosphate <=> 2-C-Methyl-D-erythritol 4-phosphate. 2-C-Methyl-D-erythritol 4-phosphate + NADP+ <=> 1-Deoxy-D-xylulose 5-phosphate + NADPH + H+ (R05688, EC 1.1.1.267). Catalysed by 1-deoxy-D-xylulose-5-phosphate reductoisomerase: YYU_02145.
3. 2-C-Methyl-D-erythritol 4-phosphate <=> 4-(Cytidine 5'-diphospho)-2-C-methyl-D-erythritol. 2-C-Methyl-D-erythritol 4-phosphate + CTP <=> 4-(Cytidine 5'-diphospho)-2-C-methyl-D-erythritol + Diphosphate (R05633, EC 2.7.7.60). Catalysed by 2-C-methyl-D-erythritol 4-phosphate cytidylyltransferase: YYU_05905.
4. 4-(Cytidine 5'-diphospho)-2-C-methyl-D-erythritol <=> 2-Phospho-4-(cytidine 5'-diphospho)-2-C-methyl-D-erythritol. 4-(Cytidine 5'-diphospho)-2-C-methyl-D-erythritol + ATP <=> 2-Phospho-4-(cytidine 5'-diphospho)-2-C-methyl-D-erythritol + ADP (R05634, EC 2.7.1.148). Catalysed by 4-diphosphocytidyl-2-C-methyl-D-erythritol kinase: YYU_02755.
5. 2-Phospho-4-(cytidine 5'-diphospho)-2-C-methyl-D-erythritol <=> 2-C-Methyl-D-erythritol 2,4-cyclodiphosphate. 2-Phospho-4-(cytidine 5'-diphospho)-2-C-methyl-D-erythritol <=> 2-C-Methyl-D-erythritol 2,4-cyclodiphosphate + CMP (R05637, EC 4.6.1.12). Catalysed by 2-C-methyl-D-erythritol 2,4-cyclodiphosphate synthase: YYU_05900.
6. 2-C-Methyl-D-erythritol 2,4-cyclodiphosphate <=> 1-Hydroxy-2-methyl-2-butenyl 4-diphosphate. 2-C-Methyl-D-erythritol 2,4-cyclodiphosphate + 2 Reduced ferredoxin <=> 1-Hydroxy-2-methyl-2-butenyl 4-diphosphate + H2O + 2 Oxidized ferredoxin (R08689, EC 1.17.7.1). Catalysed by (E)-4-hydroxy-3-methylbut-2-enyl-diphosphate synthase: ispG (YYU_02155). Alternatively: 1-Hydroxy-2-methyl-2-butenyl 4-diphosphate + H2O + Oxidized flavodoxin <=> 2-C-Methyl-D-erythritol 2,4-cyclodiphosphate + Reduced flavodoxin (R10859, EC 1.17.7.3). Catalysed by (E)-4-hydroxy-3-methylbut-2-enyl-diphosphate synthase: ispG.
7. 1-Hydroxy-2-methyl-2-butenyl 4-diphosphate <=> Isopentenyl diphosphate. 1-Hydroxy-2-methyl-2-butenyl 4-diphosphate + 2 Reduced ferredoxin + 2 H+ <=> Isopentenyl diphosphate + 2 Oxidized ferredoxin + H2O (R05884, EC 1.17.7.4). Catalysed by 4-hydroxy-3-methylbut-2-en-1-yl diphosphate reductase: YYU_01830.
8. Isopentenyl diphosphate <=> Dimethylallyl diphosphate. Reaction R01123. No gene is listed for this step.

## Glyoxylate cycle (module M00012, partly present)
1. Acetyl-CoA + Oxaloacetate <=> Citrate. Citrate + CoA <=> Acetyl-CoA + H2O + Oxaloacetate (R00351, EC 2.3.3.1). Catalysed by citrate synthase: gltA (YYU_05690).
2. Citrate <=> cis-Aconitate. Citrate <=> cis-Aconitate + H2O (R01325, EC 4.2.1.3). Catalysed by aconitate hydratase A / 2-methylisocitrate dehydratase: acnA (YYU_05145).
3. cis-Aconitate <=> Isocitrate. Isocitrate <=> cis-Aconitate + H2O (R01900, EC 4.2.1.3). Catalysed by aconitate hydratase A / 2-methylisocitrate dehydratase: acnA.
4. Isocitrate <=> Glyoxylate. Reaction R00479. No gene is listed for this step.
5. Acetyl-CoA + Glyoxylate => (S)-Malate. Reaction R00472 or R00473 then R10612. No gene is listed for this step.
6. (S)-Malate <=> Oxaloacetate. (S)-Malate + NAD+ <=> Oxaloacetate + NADH + H+ (R00342, EC 1.1.1.37). Catalysed by malate dehydrogenase: YYU_02990.

## C10-C20 isoprenoid biosynthesis, bacteria (module M00364, partly present)
1. Dimethylallyl diphosphate + Isopentenyl diphosphate <=> Geranyl diphosphate. Dimethylallyl diphosphate + Isopentenyl diphosphate <=> Diphosphate + Geranyl diphosphate (R01658, EC 2.5.1.1). Catalysed by farnesyl diphosphate synthase: YYU_01565.
2. Geranyl diphosphate + Isopentenyl diphosphate <=> trans,trans-Farnesyl diphosphate. Geranyl diphosphate + Isopentenyl diphosphate <=> Diphosphate + trans,trans-Farnesyl diphosphate (R02003, EC 2.5.1.10). Catalysed by farnesyl diphosphate synthase: YYU_01565.
3. trans,trans-Farnesyl diphosphate + Isopentenyl diphosphate <=> Geranylgeranyl diphosphate. Reaction R02061. No gene is listed for this step.

## Further reactions
  trans-Anhydromevalonate 5-phosphate <=> Isopentenyl phosphate. trans-Anhydromevalonate 5-phosphate <=> Isopentenyl phosphate + CO2 (R12895, EC 4.1.1.126). Catalysed by flavin prenyltransferase: YYU_03525.
  2-Phosphoglycolate <=> Glycolate. 2-Phosphoglycolate + H2O <=> Glycolate + Orthophosphate (R01334, EC 3.1.3.18). Catalysed by phosphoglycolate phosphatase: YYU_00905.
  Glycine <=> L-Serine. 5,10-Methylenetetrahydrofolate + Glycine + H2O <=> Tetrahydrofolate + L-Serine (R00945, EC 2.1.2.1). Catalysed by glycine hydroxymethyltransferase: YYU_00760.
  Glycine <=> Ammonia. Glycine + Tetrahydrofolate + NAD+ <=> 5,10-Methylenetetrahydrofolate + Ammonia + CO2 + NADH + H+ (R01221, EC 1.4.1.27). Catalysed by dihydrolipoyl dehydrogenase: YYU_00320, YYU_01900, YYU_04910.
  Demethylmenaquinol <=> Menaquinol. Demethylmenaquinol + S-Adenosyl-L-methionine <=> Menaquinol + S-Adenosyl-L-homocysteine (R09736, EC 2.1.1.163). Catalysed by demethylmenaquinone methyltransferase / 2-methoxy-6-polyprenyl-1,4-benzoquinol methylase: YYU_04930.
  Glycine <=> 5-Aminolevulinate. Succinyl-CoA + Glycine <=> 5-Aminolevulinate + CoA + CO2 (R00830, EC 2.3.1.37). Catalysed by 5-aminolevulinate synthase: YYU_05740.
  Anthraniloyl-CoA <=> 2-Methylquinolin-4-ol. Anthraniloyl-CoA + 2 Malonyl-CoA <=> 2-Methylquinolin-4-ol + 3 CO2 + 3 CoA (R12049, EC 2.3.1.-). Catalysed by acyl carrier protein: YYU_04255.
  L-Methionine <=> S-Adenosyl-L-methionine. Orthophosphate + Diphosphate + S-Adenosyl-L-methionine <=> ATP + L-Methionine + H2O (R00177, EC 2.5.1.6). Catalysed by S-adenosylmethionine synthetase: YYU_00040, YYU_00285.
  4-Phospho-L-aspartate <=> L-Aspartate 4-semialdehyde. L-Aspartate 4-semialdehyde + Orthophosphate + NADP+ <=> 4-Phospho-L-aspartate + NADPH + H+ (R02291, EC 1.2.1.11). Catalysed by aspartate-semialdehyde dehydrogenase: YYU_06235.
  Shikimate 3-phosphate <=> 5-O-(1-Carboxyvinyl)-3-phosphoshikimate. Phosphoenolpyruvate + Shikimate 3-phosphate <=> Orthophosphate + 5-O-(1-Carboxyvinyl)-3-phosphoshikimate (R03460, EC 2.5.1.19). Catalysed by 3-phosphoshikimate 1-carboxyvinyltransferase: YYU_04590.
  Ammonia <=> L-Glutamine. ATP + L-Glutamate + Ammonia <=> ADP + Orthophosphate + L-Glutamine (R00253, EC 6.3.1.2). Catalysed by glutamine synthetase: YYU_04870, glnA (YYU_05755).
  L-Glutamine <=> Carbamoyl phosphate. 2 ATP + L-Glutamine + HCO3- + H2O <=> 2 ADP + Orthophosphate + L-Glutamate + Carbamoyl phosphate (R00575, EC 6.3.5.5). Catalysed by carbamoyl-phosphate synthase large subunit: YYU_01200; carbamoyl-phosphate synthase small subunit: YYU_01840.
  Phenylpyruvate <=> L-Phenylalanine. L-Phenylalanine + 2-Oxoglutarate <=> Phenylpyruvate + L-Glutamate (R00694, EC 2.6.1.1). Catalysed by aspartate aminotransferase: YYU_03140.
  L-Glutamate + L-Cysteine => gamma-L-Glutamyl-L-cysteine. ATP + L-Glutamate + L-Cysteine <=> ADP + Orthophosphate + gamma-L-Glutamyl-L-cysteine (R00894, EC 6.3.2.2). Catalysed by glutamate---cysteine ligase: YYU_05685.
  trans,trans-Farnesyl diphosphate <=> all-trans-Octaprenyl diphosphate. trans,trans-Farnesyl diphosphate + 5 Isopentenyl diphosphate <=> all-trans-Octaprenyl diphosphate + 5 Diphosphate (R09248, EC 2.5.1.90). Catalysed by octaprenyl-diphosphate synthase: YYU_05760.
  Acyl-carrier protein + Malonyl-CoA <=> Malonyl-[acyl-carrier protein]. Malonyl-CoA + Acyl-carrier protein <=> CoA + Malonyl-[acyl-carrier protein] (R01626, EC 2.3.1.39). Catalysed by [acyl-carrier-protein] S-malonyltransferase: YYU_00455.
  Malonyl-CoA <=> Dodecanoyl-[acyl-carrier protein]. Malonyl-CoA + Acetyl-CoA <=> Dodecanoyl-[acyl-carrier protein] (R11671). Catalysed by 3-oxoacyl-[acyl-carrier protein] reductase: YYU_03170; enoyl-[acyl-carrier protein] reductase I: YYU_02315; [acyl-carrier-protein] S-malonyltransferase: YYU_00455.
  L-Aspartate <=> Oxaloacetate. L-Aspartate + 2-Oxoglutarate <=> Oxaloacetate + L-Glutamate (R00355, EC 2.6.1.1). Catalysed by aspartate aminotransferase: YYU_03140.
  Glycerone phosphate <=> sn-Glycerol 1-phosphate. sn-Glycerol 1-phosphate + NAD+ <=> Glycerone phosphate + NADH + H+ (R05679, EC 1.1.1.261). Catalysed by glycerol-1-phosphate dehydrogenase [NAD(P)+]: YYU_05505.
  Glycerone phosphate <=> sn-Glycerol 1-phosphate. sn-Glycerol 1-phosphate + NADP+ <=> Glycerone phosphate + NADPH + H+ (R05680, EC 1.1.1.261). Catalysed by glycerol-1-phosphate dehydrogenase [NAD(P)+]: YYU_05505.
  Pyruvate <=> Acetyl-CoA. Pyruvate + CoA + NAD+ <=> Acetyl-CoA + CO2 + NADH + H+ (R00209, EC 1.2.1.104). Catalysed by pyruvate dehydrogenase E1 component subunit alpha: YYU_00410; pyruvate dehydrogenase E1 component subunit beta: YYU_06045; dihydrolipoyl dehydrogenase: YYU_00320, YYU_01900, YYU_04910; pyruvate dehydrogenase E2 component (dihydrolipoyllysine-residue acetyltransferase): YYU_05810.
  4-Coumarate <=> 4-Hydroxystyrene. 4-Coumarate <=> 4-Hydroxystyrene + CO2 (R02952, EC 4.1.1.102). Catalysed by flavin prenyltransferase: YYU_03525.
  L-Tyrosine <=> 3-(4-Hydroxyphenyl)pyruvate. L-Tyrosine + 2-Oxoglutarate <=> 3-(4-Hydroxyphenyl)pyruvate + L-Glutamate (R00734, EC 2.6.1.1). Catalysed by aspartate aminotransferase: YYU_03140.
  Dimethylallyl diphosphate <=> tRNA containing 6-isopentenyladenosine. Dimethylallyl diphosphate + tRNA adenine <=> Diphosphate + tRNA containing 6-isopentenyladenosine (R01122, EC 2.5.1.75). Catalysed by tRNA dimethylallyltransferase: YYU_02090.
  Dimethylallyl diphosphate <=> 1-Hydroxy-2-methyl-2-butenyl 4-diphosphate. Dimethylallyl diphosphate + 2 Oxidized ferredoxin + H2O <=> 1-Hydroxy-2-methyl-2-butenyl 4-diphosphate + 2 Reduced ferredoxin + 2 H+ (R08210, EC 1.17.7.4). Catalysed by 4-hydroxy-3-methylbut-2-en-1-yl diphosphate reductase: YYU_01830.
  2-Oxoglutarate <=> Succinyl-CoA. 2-Oxoglutarate + CoA + NAD+ <=> Succinyl-CoA + CO2 + NADH + H+ (R08549, EC 1.2.1.105). Catalysed by 2-oxoglutarate dehydrogenase E1 component: sucA (YYU_03980); dihydrolipoyl dehydrogenase: YYU_00320, YYU_01900, YYU_04910; 2-oxoglutarate dehydrogenase E2 component (dihydrolipoamide succinyltransferase): YYU_05530.
  N-Acetyl-L-glutamate <=> N-Acetyl-L-glutamate 5-phosphate. ATP + N-Acetyl-L-glutamate <=> ADP + N-Acetyl-L-glutamate 5-phosphate (R02649, EC 2.7.2.8). Catalysed by acetylglutamate kinase: YYU_02055.
  Uroporphyrinogen I <=> Coproporphyrinogen I. Uroporphyrinogen I <=> Coproporphyrinogen I + 4 CO2 (R04972, EC 4.1.1.37). Catalysed by uroporphyrinogen decarboxylase: YYU_00100.
  Heme <=> Heme O. Heme + H2O + trans,trans-Farnesyl diphosphate <=> Heme O + Diphosphate (R07411, EC 2.5.1.141). Catalysed by heme o synthase: YYU_04990.
  Heme O <=> Heme A. Heme O + H2O + 2 Acceptor <=> Heme A + 2 Reduced acceptor (R07412, EC 1.17.99.9). Catalysed by heme a synthase: YYU_00620.
  3-Phospho-D-glycerate <=> 3-Phospho-D-glyceroyl phosphate. ATP + 3-Phospho-D-glycerate <=> ADP + 3-Phospho-D-glyceroyl phosphate (R01512, EC 2.7.2.3). Catalysed by phosphoglycerate kinase: YYU_06110.
  2-Phospho-D-glycerate <=> Phosphoenolpyruvate. 2-Phospho-D-glycerate <=> Phosphoenolpyruvate + H2O (R00658, EC 4.2.1.11). Catalysed by enolase 1/2/3: eno (YYU_03300).
  2-Phospho-D-glycerate <=> 3-Phospho-D-glycerate (R01518, EC 5.4.2.12). Catalysed by 2,3-bisphosphoglycerate-independent phosphoglycerate mutase: YYU_01880.
  Ammonia <=> L-Glutamine. L-Glutamine + H2O <=> L-Glutamate + Ammonia (R00256, EC 3.5.1.2, 6.3.5.5). Catalysed by carbamoyl-phosphate synthase large subunit: YYU_01200; carbamoyl-phosphate synthase small subunit: YYU_01840; phosphoribosylformylglycinamidine synthase subunit PurQ / glutaminase: YYU_01080.
  L-Proline <=> (S)-1-Pyrroline-5-carboxylate. L-Proline + Quinone <=> (S)-1-Pyrroline-5-carboxylate + Hydroquinone (R01253, EC 1.5.5.2). Catalysed by RHH-type transcriptional regulator, proline utilization regulon repressor / proline dehydrogenase / delta 1-pyrroline-5-carboxylate dehydrogenase: YYU_03175.
  CDP-diacylglycerol <=> Phosphatidylserine. CDP-diacylglycerol + L-Serine <=> CMP + Phosphatidylserine (R01800, EC 2.7.8.8). Catalysed by CDP-diacylglycerol---serine O-phosphatidyltransferase: YYU_02625.
  Phosphatidylserine <=> Phosphatidylethanolamine. Phosphatidylserine <=> Phosphatidylethanolamine + CO2 (R02055, EC 4.1.1.65). Catalysed by phosphatidylserine decarboxylase: YYU_02630.
  Phosphatidate <=> CDP-diacylglycerol. CTP + Phosphatidate <=> Diphosphate + CDP-diacylglycerol (R01799, EC 2.7.7.41). Catalysed by phosphatidate cytidylyltransferase: YYU_00580.
  Phosphatidate <=> 1-Acyl-sn-glycerol 3-phosphate. Phosphatidate + CoA <=> 1-Acyl-sn-glycerol 3-phosphate + Acyl-CoA (R02241, EC 2.3.1.51). Catalysed by 1-acyl-sn-glycerol-3-phosphate acyltransferase: YYU_06355.
  ADP <=> ATP. ATP + NDP <=> ADP + Nucleoside triphosphate (R00331, EC 2.7.4.6). Catalysed by nucleoside-diphosphate kinase: ndk (YYU_05620).
  sn-Glycerol 3-phosphate <=> Glycerone phosphate. sn-Glycerol 3-phosphate + NAD+ <=> Glycerone phosphate + NADH + H+ (R00842, EC 1.1.1.94). Catalysed by glycerol-3-phosphate dehydrogenase (NAD(P)+): YYU_00960.
  sn-Glycerol 3-phosphate <=> Glycerone phosphate. sn-Glycerol 3-phosphate + NADP+ <=> Glycerone phosphate + NADPH + H+ (R00844, EC 1.1.1.94). Catalysed by glycerol-3-phosphate dehydrogenase (NAD(P)+): YYU_00960.
  sn-Glycerol 3-phosphate <=> 1-Acyl-sn-glycerol 3-phosphate. Acyl phosphate + sn-Glycerol 3-phosphate <=> 1-Acyl-sn-glycerol 3-phosphate + Orthophosphate (R12241, EC 2.3.1.275). Catalysed by acyl phosphate:glycerol-3-phosphate acyltransferase: YYU_00085.
  D-Ribulose 5-phosphate <=> D-Xylulose 5-phosphate (R01529, EC 5.1.3.1). Catalysed by ribulose-phosphate 3-epimerase: YYU_00010.
  2-Polyprenyl-6-methoxyphenol <=> 2-Polyprenyl-6-methoxy-1,4-benzoquinone. 2-Polyprenyl-6-methoxyphenol + Oxygen <=> 2-Polyprenyl-6-methoxy-1,4-benzoquinone + H2O (R08773, EC 1.14.13.-). Catalysed by 2-octaprenyl-6-methoxyphenol hydroxylase: YYU_00050.
  2-Polyprenyl-6-methoxy-1,4-benzoquinone <=> 2-Polyprenyl-3-methyl-6-methoxy-1,4-benzoquinone. 2-Polyprenyl-6-methoxy-1,4-benzoquinone + S-Adenosyl-L-methionine <=> 2-Polyprenyl-3-methyl-6-methoxy-1,4-benzoquinone + S-Adenosyl-L-homocysteine (R08774). Catalysed by demethylmenaquinone methyltransferase / 2-methoxy-6-polyprenyl-1,4-benzoquinol methylase: YYU_04930.
  2-Polyprenyl-3-methyl-6-methoxy-1,4-benzoquinone <=> 2-Polyprenyl-3-methyl-5-hydroxy-6-methoxy-1,4-benzoquinone. 2-Polyprenyl-3-methyl-6-methoxy-1,4-benzoquinone + Reduced acceptor + Oxygen <=> 2-Polyprenyl-3-methyl-5-hydroxy-6-methoxy-1,4-benzoquinone + Acceptor + H2O (R08775, EC 1.14.13.-). Catalysed by 3-demethoxyubiquinol 3-hydroxylase: YYU_04155.
  D-Fructose 1,6-bisphosphate <=> Glycerone phosphate + D-Glyceraldehyde 3-phosphate (R01068, EC 4.1.2.13). Catalysed by fructose-bisphosphate aldolase, class I: YYU_05815.
  D-Glyceraldehyde 3-phosphate <=> Glycerone phosphate (R01015, EC 5.3.1.1). Catalysed by triosephosphate isomerase (TIM): YYU_02965.
  D-Glyceraldehyde 3-phosphate <=> 3-Phospho-D-glyceroyl phosphate. D-Glyceraldehyde 3-phosphate + Orthophosphate + NAD+ <=> 3-Phospho-D-glyceroyl phosphate + NADH + H+ (R01061, EC 1.2.1.12). Catalysed by glyceraldehyde 3-phosphate dehydrogenase (phosphorylating): gapA (YYU_06250).
  D-Glyceraldehyde 3-phosphate + D-Fructose 6-phosphate <=> D-Erythrose 4-phosphate + D-Xylulose 5-phosphate. D-Fructose 6-phosphate + D-Glyceraldehyde 3-phosphate <=> D-Erythrose 4-phosphate + D-Xylulose 5-phosphate (R01067, EC 2.2.1.1). Catalysed by transketolase: YYU_01275, YYU_01615.
  D-Glyceraldehyde 3-phosphate + Sedoheptulose 7-phosphate <=> D-Xylulose 5-phosphate + D-Ribose 5-phosphate. Sedoheptulose 7-phosphate + D-Glyceraldehyde 3-phosphate <=> D-Ribose 5-phosphate + D-Xylulose 5-phosphate (R01641, EC 2.2.1.1). Catalysed by transketolase: YYU_01275, YYU_01615.
  D-Ribose 5-phosphate <=> 5-Phospho-alpha-D-ribose 1-diphosphate. ATP + D-Ribose 5-phosphate <=> AMP + 5-Phospho-alpha-D-ribose 1-diphosphate (R01049, EC 2.7.6.1). Catalysed by ribose-phosphate pyrophosphokinase: YYU_05115.
  D-Ribose 5-phosphate <=> D-Ribulose 5-phosphate (R01056, EC 5.3.1.6). Catalysed by ribose 5-phosphate isomerase B: YYU_03055.
  D-Glyceraldehyde 3-phosphate + Sedoheptulose 7-phosphate <=> D-Erythrose 4-phosphate + D-Fructose 6-phosphate. Sedoheptulose 7-phosphate + D-Glyceraldehyde 3-phosphate <=> D-Erythrose 4-phosphate + D-Fructose 6-phosphate (R08575, EC 2.2.1.2). Catalysed by transaldolase: YYU_02410.
  D-Fructose 6-phosphate <=> D-Fructose 1,6-bisphosphate. D-Fructose 1,6-bisphosphate + H2O <=> D-Fructose 6-phosphate + Orthophosphate (R00762, EC 3.1.3.11). Catalysed by fructose-1,6-bisphosphatase II: glpX (YYU_01070).
  2-Oxoadipate <=> Glutaryl-CoA. 2-Oxoadipate + CoA + NAD+ <=> Glutaryl-CoA + CO2 + NADH + H+ (R01933, EC 1.2.1.-). Catalysed by dihydrolipoyl dehydrogenase: YYU_00320, YYU_01900, YYU_04910; 2-oxoglutarate dehydrogenase E2 component (dihydrolipoamide succinyltransferase): YYU_05530.
  Propanoyl-CoA <=> (S)-Methylmalonyl-CoA. ATP + Propanoyl-CoA + HCO3- <=> ADP + Orthophosphate + (S)-Methylmalonyl-CoA (R01859, EC 6.4.1.3). Catalysed by propionyl-CoA carboxylase alpha subunit: YYU_01745; propionyl-CoA carboxylase beta subunit: YYU_02025.
  Isocitrate <=> Oxalosuccinate. Isocitrate + NADP+ <=> Oxalosuccinate + NADPH + H+ (R01899, EC 1.1.1.42). Catalysed by isocitrate dehydrogenase: YYU_05385.
  Oxalosuccinate <=> 2-Oxoglutarate. Oxalosuccinate <=> 2-Oxoglutarate + CO2 (R00268, EC 1.1.1.42). Catalysed by isocitrate dehydrogenase: YYU_05385.
  (S)-Malate <=> Fumarate. (S)-Malate <=> Fumarate + H2O (R01082, EC 4.2.1.2). Catalysed by fumarate hydratase, class II: fumC (YYU_01190).
  1D-myo-Inositol 3-phosphate <=> myo-Inositol. 1D-myo-Inositol 3-phosphate + H2O <=> myo-Inositol + Orthophosphate (R01187, EC 3.1.3.25). Catalysed by myo-inositol-1(or 4)-monophosphatase: YYU_02650.
  Succinate <=> Succinyl-CoA. ATP + Succinate + CoA <=> ADP + Orthophosphate + Succinyl-CoA (R00405, EC 6.2.1.5). Catalysed by succinyl-CoA synthetase alpha subunit: YYU_04830; succinyl-CoA synthetase beta subunit: sucC (YYU_04825).
  Succinate <=> Fumarate. Quinone + Succinate <=> Hydroquinone + Fumarate (R02164, EC 1.3.5.1). Catalysed by succinate dehydrogenase flavoprotein subunit: YYU_00775, YYU_00790; succinate dehydrogenase iron-sulfur subunit: sdhB (YYU_00780), sdhB (YYU_00795); succinate dehydrogenase cytochrome b subunit: YYU_04580; succinate dehydrogenase membrane anchor subunit: YYU_04575.
  Fe-coproporphyrin III <=> Coproporphyrin III. Fe-coproporphyrin III + 2 H+ <=> Coproporphyrin III + Fe2+ (R11329, EC 4.99.1.9). Catalysed by protoporphyrin/coproporphyrin ferrochelatase: YYU_01255.
  Aminofructose 6-phosphate <=> Iminoerythrose 4-phosphate. Aminofructose 6-phosphate + D-Ribose 5-phosphate <=> Iminoerythrose 4-phosphate + Sedoheptulose 7-phosphate (R06590, EC 2.2.1.1). Catalysed by transketolase: YYU_01275, YYU_01615.
  AMP <=> ADP. ATP + AMP <=> 2 ADP (R00127, EC 2.7.4.3). Catalysed by adenylate kinase: YYU_01430.
  IMP <=> 1-(5'-Phosphoribosyl)-5-formamido-4-imidazolecarboxamide. IMP + H2O <=> 1-(5'-Phosphoribosyl)-5-formamido-4-imidazolecarboxamide (R01127, EC 3.5.4.10). Catalysed by phosphoribosylaminoimidazolecarboxamide formyltransferase / IMP cyclohydrolase: YYU_05570.
  IMP <=> Xanthosine 5'-phosphate. IMP + NAD+ + H2O <=> Xanthosine 5'-phosphate + NADH + H+ (R01130, EC 1.1.1.205). Catalysed by IMP dehydrogenase: YYU_00435.
  Xanthosine 5'-phosphate <=> Xanthosine. Xanthosine 5'-phosphate + H2O <=> Xanthosine + Orthophosphate (R02719, EC 3.1.3.5). Catalysed by 5'/3'-nucleotidase: YYU_02530.
  5-Phosphoribosylamine <=> 5-Phospho-alpha-D-ribose 1-diphosphate. 5-Phosphoribosylamine + Diphosphate + L-Glutamate <=> L-Glutamine + 5-Phospho-alpha-D-ribose 1-diphosphate + H2O (R01072, EC 2.4.2.14). Catalysed by amidophosphoribosyltransferase: YYU_06010.
  Apo-[acyl-carrier protein] <=> Acyl-carrier protein. CoA + Apo-[acyl-carrier protein] <=> Adenosine 3',5'-bisphosphate + Acyl-carrier protein (R01625, EC 2.7.8.7). Catalysed by holo-[acyl-carrier protein] synthase: acpS (YYU_03070).
  N-Acetylornithine <=> N-Acetyl-L-glutamate 5-semialdehyde. N-Acetylornithine + 2-Oxoglutarate <=> N-Acetyl-L-glutamate 5-semialdehyde + L-Glutamate (R02283, EC 2.6.1.11). Catalysed by acetylornithine/N-succinyldiaminopimelate aminotransferase: argD (YYU_04330).
  5-Phosphoribosylamine <=> 5'-Phosphoribosylglycinamide. ATP + 5-Phosphoribosylamine + Glycine <=> ADP + Orthophosphate + 5'-Phosphoribosylglycinamide (R04144, EC 6.3.4.13). Catalysed by phosphoribosylamine---glycine ligase: YYU_05000.
  5'-Phosphoribosylglycinamide <=> 5'-Phosphoribosyl-N-formylglycinamide. 10-Formyltetrahydrofolate + 5'-Phosphoribosylglycinamide <=> Tetrahydrofolate + 5'-Phosphoribosyl-N-formylglycinamide (R04325, EC 2.1.2.2). Catalysed by phosphoribosylglycinamide formyltransferase 1: YYU_00430, YYU_01115.
  5'-Phosphoribosyl-N-formylglycinamide <=> 2-(Formamido)-N1-(5'-phosphoribosyl)acetamidine. ATP + 5'-Phosphoribosyl-N-formylglycinamide + L-Glutamine + H2O <=> ADP + Orthophosphate + 2-(Formamido)-N1-(5'-phosphoribosyl)acetamidine + L-Glutamate (R04463, EC 6.3.5.3). Catalysed by phosphoribosylformylglycinamidine synthase subunit PurQ / glutaminase: YYU_01080; phosphoribosylformylglycinamidine synthase subunit PurSL: YYU_01030.
  2-(Formamido)-N1-(5'-phosphoribosyl)acetamidine <=> Aminoimidazole ribotide. ATP + 2-(Formamido)-N1-(5'-phosphoribosyl)acetamidine <=> ADP + Orthophosphate + Aminoimidazole ribotide (R04208, EC 6.3.3.1). Catalysed by phosphoribosylformylglycinamidine cyclo-ligase: YYU_00975, YYU_01015.
  Aminoimidazole ribotide <=> 5-Carboxyamino-1-(5-phospho-D-ribosyl)imidazole. ATP + Aminoimidazole ribotide + HCO3- <=> ADP + Orthophosphate + 5-Carboxyamino-1-(5-phospho-D-ribosyl)imidazole (R07404, EC 6.3.4.18). Catalysed by 5-(carboxyamino)imidazole ribonucleotide synthase: YYU_05155.
  5-Carboxyamino-1-(5-phospho-D-ribosyl)imidazole <=> 1-(5-Phospho-D-ribosyl)-5-amino-4-imidazolecarboxylate (R07405, EC 5.4.99.18). Catalysed by 5-(carboxyamino)imidazole ribonucleotide mutase: purE (YYU_05915).
  1-(5-Phospho-D-ribosyl)-5-amino-4-imidazolecarboxylate <=> 1-(5'-Phosphoribosyl)-5-amino-4-(N-succinocarboxamide)-imidazole. ATP + 1-(5-Phospho-D-ribosyl)-5-amino-4-imidazolecarboxylate + L-Aspartate <=> ADP + Orthophosphate + 1-(5'-Phosphoribosyl)-5-amino-4-(N-succinocarboxamide)-imidazole (R04591, EC 6.3.2.6). Catalysed by phosphoribosylaminoimidazole-succinocarboxamide synthase: YYU_00605.
  1-(5'-Phosphoribosyl)-5-amino-4-(N-succinocarboxamide)-imidazole <=> 1-(5'-Phosphoribosyl)-5-amino-4-imidazolecarboxamide. 1-(5'-Phosphoribosyl)-5-amino-4-(N-succinocarboxamide)-imidazole <=> Fumarate + 1-(5'-Phosphoribosyl)-5-amino-4-imidazolecarboxamide (R04559, EC 4.3.2.2). Catalysed by adenylosuccinate lyase: YYU_03990.
  1-(5'-Phosphoribosyl)-5-amino-4-imidazolecarboxamide <=> 1-(5'-Phosphoribosyl)-5-formamido-4-imidazolecarboxamide. 10-Formyltetrahydrofolate + 1-(5'-Phosphoribosyl)-5-amino-4-imidazolecarboxamide <=> Tetrahydrofolate + 1-(5'-Phosphoribosyl)-5-formamido-4-imidazolecarboxamide (R04560, EC 2.1.2.3). Catalysed by phosphoribosylaminoimidazolecarboxamide formyltransferase / IMP cyclohydrolase: YYU_05570.
  2-Octaprenyl-6-methoxy-1,4-benzoquinone <=> 2-Octaprenyl-3-methyl-6-methoxy-1,4-benzoquinone. 2-Octaprenyl-6-methoxy-1,4-benzoquinone + S-Adenosyl-L-methionine <=> 2-Octaprenyl-3-methyl-6-methoxy-1,4-benzoquinone + S-Adenosyl-L-homocysteine (R04990). Catalysed by demethylmenaquinone methyltransferase / 2-methoxy-6-polyprenyl-1,4-benzoquinol methylase: YYU_04930.
  2-Octaprenyl-3-methyl-5-hydroxy-6-methoxy-1,4-benzoquinone <=> Ubiquinone-8. 2-Octaprenyl-3-methyl-5-hydroxy-6-methoxy-1,4-benzoquinone + S-Adenosyl-L-methionine <=> Ubiquinone-8 + S-Adenosyl-L-homocysteine (R05614, EC 2.1.1.64). Catalysed by 2-polyprenyl-6-hydroxyphenyl methylase / 3-demethylubiquinone-9 3-methyltransferase: YYU_02880.
  Enzyme N6-(dihydrolipoyl)lysine + NAD+ <=> Enzyme N6-(lipoyl)lysine + NADH + H+ (R07618, EC 1.8.1.4). Catalysed by dihydrolipoyl dehydrogenase: YYU_00320, YYU_01900, YYU_04910.

## Other genes on the map
  YYU_00895: pyruvate phosphate dikinase [K01006; EC 2.7.9.1]
  YYU_01510: phosphate acyltransferase [K03621; EC 2.3.1.274]
